Purine metabolism in Thermococcus barophilus (strain DSM 11836 / MP)
Subsystem of Path2Models BMID000000140688, a genome-scale metabolic model of Thermococcus barophilus (strain DSM 11836 / MP). It holds 65 reactions and 101 genes.
The model assigns no subsystems; reactions are grouped by the KEGG pathway of their KEGG reaction, so a group may be only a fragment of its pathway. Arrows are two-way because the pipeline did not curate directions.

- pyruvate + ATP <=> H(+) + ADP + phosphoenolpyruvate in the intracellular. ATP:pyruvate 2-O-phosphotransferase (EC 2.7.1.40), encoded by pyk or ndk or ppsA or MetaCyc_GH3I_790_MONOMER.
- H(+) + pyruvate + GTP <=> H(+) + GDP(2-) + phosphoenolpyruvate in the intracellular. GTP:pyruvate 2-O-phosphotransferase (EC 2.7.1.40), encoded by pyk or ndk.
- thioredoxin + GDP(2-) <=> thioredoxin disulfide + H2O + dGDP in the intracellular. 2'-Deoxyguanosine 5'-diphosphate:oxidized-thioredoxin 2'-oxidoreductase (EC 1.17.4.1), encoded by TERMP_RS10565 or MetaCyc_GH3I_2180_MONOMER.
- H(+) + ATP + dGDP <=> dGTP(3-) + ADP in the intracellular. ATP:dGDP phosphotransferase (EC 2.7.4.6), encoded by ndk or pyk or MetaCyc_GH3I_1149_MONOMER.
- diphosphate(3-) + DNA <=> dGTP(3-) + DNA in the intracellular. Deoxyguanosine 5'-triphosphate:DNA deoxynucleotidyltransferase (DNA-directed) (EC 2.7.7.7), encoded by pol or priL or TERMP_RS09260 or TERMP_RS09265.
- H2O + dGTP(3-) <=> H(+) + diphosphate(3-) + dGMP(2-) in the intracellular. 2'-Deoxyguanosine 5'-triphosphate diphosphohydrolase (EC 3.5.4.25, 3.6.1.-, 3.6.1.19, 3.6.1.23, 3.6.1.55, 3.6.1.56), encoded by TERMP_RS09040.
- H2O + dGMP(2-) <=> 2'-deoxyguanosine + phosphate in the intracellular. 2'-Deoxyguanosine 5'-monophosphate phosphohydrolase (EC 3.1.3.2, 3.1.3.31, 3.1.3.5, 3.1.3.6, 3.6.1.11), encoded by surE.
- H(+) + dGMP(2-) + ADP <=> ATP + 2'-deoxyguanosine in the intracellular. ATP:deoxyguanosine 5'-phosphotransferase (EC 2.7.1.113, 2.7.1.74), encoded by surE.
- H2O + dGTP(3-) <=> H(+) + triphosphate(4-) + 2'-deoxyguanosine in the intracellular. dGTP triphosphohydrolase (EC 3.1.5.1), encoded by MetaCyc_GH3I_592_MONOMER.
- H2O + L-glutamine zwitterion + 5-phosphoribosyl diphosphate <=> diphosphate(3-) + 5-phosphonato-D-ribosylaminium(1-) + L-glutamate in the intracellular. 5-phosphoribosylamine:diphosphate phospho-alpha-D-ribosyltransferase (glutamate-amidating) (EC 2.4.2.14), encoded by purF or MetaCyc_GH3I_2077_MONOMER.
- H2O + 5'-xanthylate(2-) + ATP + L-glutamine zwitterion <=> 2 H(+) + diphosphate(3-) + GMP(3-) + AMP + L-glutamate in the intracellular. Xanthosine-5'-phosphate:L-glutamine amido-ligase (AMP-forming) (EC 6.3.4.1, 6.3.5.2), encoded by TERMP_RS10060 or guaA.
- H2O + ATP + L-glutamine zwitterion + N(2)-formyl-N(1)-(5-phospho-D-ribosyl)glycinamide(2-) <=> H(+) + 2-(Formamido)-N1-(5-prime-phosphoribosyl)acetamidine + ADP + L-glutamate + phosphate in the intracellular. 5'-Phosphoribosylformylglycinamide:L-glutamine amido-ligase (ADP-forming) (EC 6.3.5.3), encoded by purS or purQ or purL or MetaCyc_GH3I_2086_MONOMER.
- H(+) + ATP + 2-(Formamido)-N1-(5-prime-phosphoribosyl)acetamidine <=> H(+) + 5-amino-1-(5-phosphonato-D-ribosyl)imidazol-3-ium + ADP + phosphate in the intracellular. 2-(Formamido)-N1-(5-phosphoribosyl)acetamidine cyclo-ligase (ADP-forming) (EC 6.3.3.1), encoded by purM or MetaCyc_GH3I_2079_MONOMER.
- 2 H(+) + 5-amino-1-(5-phosphonato-D-ribosyl)imidazole-4-carboxylate <=> CO(2) + 5-amino-1-(5-phosphonato-D-ribosyl)imidazol-3-ium in the intracellular. 1-(5-phospho-D-ribosyl)-5-amino-4-imidazolecarboxylate carboxy-lyase (EC 4.1.1.21), encoded by MetaCyc_GH3I_2082_MONOMER.
- 2 H(+) + carbamoyl phosphate(2-) + ADP <=> CO(2) + NH4(+) + ATP in the intracellular. ATP:carbamate phosphotransferase (EC 2.7.2.2), encoded by arcC or MetaCyc_GH3I_1830_MONOMER.
- 2 H(+) + diphosphate(3-) + GMP(3-) + AMP <=> NH4(+) + 5'-xanthylate(2-) + ATP in the intracellular. Xanthosine-5'-phosphate:ammonia ligase (AMP-forming) (EC 6.3.4.1, 6.3.5.2), encoded by TERMP_RS10060 or guaA.
- H(+) + NADH(2-) + 5'-xanthylate(2-) <=> IMP(2-) + H2O + NAD(+) in the intracellular. IMP:NAD+ oxidoreductase (EC 1.1.1.205), encoded by TERMP_RS03310 or guaB or MetaCyc_GH3I_2089_MONOMER.
- H(+) + IMP(2-) + L-aspartate(1-) + GTP <=> 2 H(+) + GDP(2-) + N(6)-(1,2-dicarboxylatoethyl)-AMP(4-) + phosphate in the intracellular. IMP:L-aspartate ligase (GDP-forming) (EC 6.3.4.4), encoded by TERMP_RS05400 or MetaCyc_GH3I_1110_MONOMER.
- AMP + fumarate(2-) <=> N(6)-(1,2-dicarboxylatoethyl)-AMP(4-) in the intracellular. N6-(1,2-dicarboxyethyl)AMP AMP-lyase (fumarate-forming) (EC 4.3.2.2), encoded by purB or MetaCyc_GH3I_1027_MONOMER.
- H(+) + GTP + ADP <=> ATP + GDP(2-) in the intracellular. ATP:GDP phosphotransferase (EC 2.7.4.6, 2.7.4.8), encoded by ndk or pyk or MetaCyc_GH3I_1149_MONOMER.
- inosine + phosphate <=> IMP(2-) + H2O in the intracellular. Inosine 5'-monophosphate phosphohydrolase (EC 3.1.3.1, 3.1.3.31, 3.1.3.5), encoded by surE.
- H2O + ITP(3-) <=> H(+) + diphosphate(3-) + IMP(2-) in the intracellular. Inosine 5'-triphosphate pyrophosphohydrolase (EC 3.6.1.-, 3.6.1.19, 3.6.1.8), encoded by TERMP_RS09040 or MetaCyc_GH3I_1865_MONOMER.
- hypoxanthine + 5-phosphoribosyl diphosphate <=> diphosphate(3-) + IMP(2-) in the intracellular. IMP:diphosphate phospho-D-ribosyltransferase (EC 2.4.2.8), encoded by MetaCyc_GH3I_531_MONOMER or MetaCyc_GH3I_2181_MONOMER.
- ATP <=> diphosphate(3-) + 3',5'-cyclic AMP(1-) in the intracellular. ATP diphosphate-lyase (cyclizing; 3',5'-cyclic-AMP-forming) (EC 4.6.1.1), encoded by cyaB or cyaB or MetaCyc_GH3I_336_MONOMER or MetaCyc_GH3I_708_MONOMER.
- ATP + A 3'-phosphopolynucleotide <=> diphosphate(3-) + A 3'-phosphopolynucleotide in the intracellular. ATP:polynucleotide adenylyltransferase (EC 2.7.7.19, 2.7.7.48, 2.7.7.6), encoded by TERMP_RS00635 or TERMP_RS00660 or TERMP_RS00670 or TERMP_RS00815 or TERMP_RS01200 or TERMP_RS01205 or TERMP_RS01210 or rpoA2 or TERMP_RS01970 or TERMP_RS02425 or TERMP_RS09975 or spt4 or TERMP_RS01720.
- A 3'-phosphopolynucleotide + GTP <=> diphosphate(3-) + A 3'-phosphopolynucleotide in the intracellular. GTP:RNA guanylyltransferase (DNA-directed) (EC 2.7.7.48, 2.7.7.6), encoded by TERMP_RS00635 or TERMP_RS00660 or TERMP_RS00670 or TERMP_RS00815 or TERMP_RS01200 or TERMP_RS01205 or TERMP_RS01210 or rpoA2 or TERMP_RS01970 or TERMP_RS02425 or TERMP_RS09975 or spt4 or TERMP_RS01720.
- diphosphate(3-) + DNA <=> dATP + DNA in the intracellular. Deoxyadenosine 5'-triphosphate:DNA deoxynucleotidyltransferase (DNA-directed) (EC 2.7.7.7), encoded by pol or priL or TERMP_RS09260 or TERMP_RS09265.
- ATP + dADP <=> dATP + ADP in the intracellular. ATP:dADP phosphotransferase (EC 2.7.4.6), encoded by ndk or pyk or MetaCyc_GH3I_1149_MONOMER.
- pyruvate + dATP <=> H(+) + dADP + phosphoenolpyruvate in the intracellular. dATP:pyruvate 2-O-phosphotransferase (EC 2.7.1.40), encoded by pyk or ndk.
- thioredoxin + ADP <=> thioredoxin disulfide + H2O + dADP in the intracellular. 2'-Deoxyadenosine 5'-diphosphate:oxidized-thioredoxin 2'-oxidoreductase (EC 1.17.4.1), encoded by TERMP_RS10565 or MetaCyc_GH3I_2180_MONOMER.
- dADP + ADP <=> ATP + dAMP in the intracellular. ATP:dAMP phosphotransferase (EC 2.7.4.11, 2.7.4.3), encoded by TERMP_RS00565 or TERMP_RS03290 or TERMP_RS10720.
- H2O + dAMP <=> 2'-deoxyadenosine + phosphate in the intracellular. 2'-Deoxyadenosine 5'-monophosphate phosphohydrolase (EC 3.1.3.5), encoded by surE.
- H(+) + dAMP + ADP <=> ATP + 2'-deoxyadenosine in the intracellular. ATP:deoxyadenosine 5'-phosphotransferase (EC 2.7.1.74, 2.7.1.76), encoded by surE.
- pyruvate + dGTP(3-) <=> H(+) + dGDP + phosphoenolpyruvate in the intracellular. dGTP:pyruvate 2-O-phosphotransferase (EC 2.7.1.40), encoded by pyk or ndk.
- adenine + 5-phosphoribosyl diphosphate <=> diphosphate(3-) + AMP in the intracellular. AMP:diphosphate phospho-D-ribosyltransferase (EC 2.4.2.7, 2.4.2.8), encoded by TERMP_RS01320 or MetaCyc_GH3I_274_MONOMER.
- H(+) + ATP + sulfate <=> diphosphate(3-) + adenosine 5'-phosphosulfate in the intracellular. ATP:sulfate adenylyltransferase (EC 2.7.7.4), encoded by sat or MetaCyc_GH3I_2104_MONOMER.
- H(+) + 3'-phosphoadenosine-5'-phosphosulfate + ADP <=> adenosine 5'-phosphosulfate + ATP in the intracellular. ATP:adenylylsulfate 3'-phosphotransferase (EC 2.7.1.25), encoded by cysC or MetaCyc_GH3I_2108_MONOMER.
- H2O + GTP <=> H(+) + diphosphate(3-) + GMP(3-) in the intracellular. GTP diphosphohydrolase (diphosphate-forming) (EC 3.5.4.25, 3.6.1.19, 3.6.1.55, 3.6.1.8, 3.6.1.9), encoded by TERMP_RS09040.
- guanosine + phosphate <=> GMP(3-) + H2O in the intracellular. Guanosine 5'-monophosphate phosphohydrolase (EC 3.1.3.1, 3.1.3.2, 3.1.3.25, 3.1.3.31, 3.1.3.5, 3.1.3.6, 3.6.1.11), encoded by surE.
- guanine + 5-phosphoribosyl diphosphate <=> diphosphate(3-) + GMP(3-) in the intracellular. GMP:diphosphate 5-phospho-alpha-D-ribosyltransferase (EC 2.4.2.22, 2.4.2.7, 2.4.2.8), encoded by TERMP_RS01320 or MetaCyc_GH3I_531_MONOMER or MetaCyc_GH3I_2181_MONOMER.
- H(+) + diphosphate(3-) + 5'-xanthylate(2-) <=> XTP(3-) + H2O in the intracellular. XTP pyrophosphohydrolase (EC 3.6.1.-, 3.6.1.19), encoded by TERMP_RS09040.
- dITP + H2O <=> H(+) + diphosphate(3-) + dIMP in the intracellular. 2'-Deoxyinosine-5'-triphosphate pyrophosphohydrolase (EC 3.6.1.-, 3.6.1.19), encoded by TERMP_RS09040.
- diphosphate(3-) + 3',5'-cyclic GMP(1-) <=> GTP in the intracellular. GTP diphosphate-lyase (cyclizing; 3',5'-cyclic-GMP-forming) (EC 4.6.1.1, 4.6.1.2), encoded by cyaB or cyaB.
- 5-phosphoribosyl diphosphate + 5-amino-4-imidazolecarboxyamide <=> diphosphate(3-) + 5-amino-1-(5-phospho-D-ribosyl)imidazole-4-carboxamide(2-) in the intracellular. 1-(5'-Phosphoribosyl)-5-amino-4-imidazolecarboxamide:pyrophosphate phosphoribosyltransferase (EC 2.4.2.7), encoded by TERMP_RS01320.
- (2S)-2-[5-amino-1-(5-O-phosphonato-beta-D-ribosyl)imidazole-4-carboxamido]succinate <=> 5-amino-1-(5-phospho-D-ribosyl)imidazole-4-carboxamide(2-) + fumarate(2-) in the intracellular. 1-(5'-Phosphoribosyl)-5-amino-4-(N-succinocarboxamide)-imidazole AMP-lyase (EC 4.3.2.2), encoded by purB or MetaCyc_GH3I_1027_MONOMER.
- ATP + 5-amino-1-(5-phospho-D-ribosyl)imidazole-4-carboxamide(2-) + formate <=> 5-formamido-1-(5-phospho-D-ribosyl)imidazole-4-carboxamide(2-) + ADP + phosphate in the intracellular. 5-formaminoimidazole-4-carboxamide-1-beta-D-ribofuranosyl 5'-monophosphate synthetase (EC 6.3.4.-), encoded by TERMP_RS10070 or TERMP_RS10110.
- 10-formyltetrahydrofolate(2-) + 5-amino-1-(5-phospho-D-ribosyl)imidazole-4-carboxamide(2-) <=> 5-formamido-1-(5-phospho-D-ribosyl)imidazole-4-carboxamide(2-) + (6S)-5,6,7,8-tetrahydrofolate in the intracellular. 10-Formyltetrahydrofolate:5'-phosphoribosyl-5-amino-4-imidazolecarboxamide formyltransferase (EC 2.1.2.3), encoded by TERMP_RS10070 or TERMP_RS10110 or purT or MetaCyc_GH3I_2076_MONOMER.
- H(+) + N(2)-formyl-N(1)-(5-phospho-D-ribosyl)glycinamide(2-) + (6S)-5,6,7,8-tetrahydrofolate <=> 10-formyltetrahydrofolate(2-) + N(1)-(5-phospho-D-ribosyl)glycinamide(1-) in the intracellular. 10-Formyltetrahydrofolate:5'-phosphoribosylglycinamide formyltransferase (EC 2.1.2.2), encoded by purT.
- H(+) + N(1)-(5-phospho-D-ribosyl)glycinamide(1-) + ADP + phosphate <=> glycine + ATP + 5-phosphonato-D-ribosylaminium(1-) in the intracellular. 5-Phospho-D-ribosylamine:glycine ligase (ADP-forming) (EC 6.3.4.13), encoded by purD or MetaCyc_GH3I_2083_MONOMER.
- 9H-xanthine + 5-phosphoribosyl diphosphate <=> diphosphate(3-) + 5'-xanthylate(2-) in the intracellular. XMP:pyrophosphate phosphoribosyltransferase (EC 2.4.2.22, 2.4.2.8), encoded by MetaCyc_GH3I_531_MONOMER or MetaCyc_GH3I_2181_MONOMER.
- H2O + 5'-xanthylate(2-) <=> xanthosine + phosphate in the intracellular. Xanthosine 5'-phosphate phosphohydrolase (EC 3.1.3.5), encoded by surE.
- 9H-xanthine + alpha-D-ribose 1-phosphate(2-) <=> xanthosine + phosphate in the intracellular. Xanthosine:orthophosphate ribosyltransferase (EC 2.4.2.-, 2.4.2.1), no gene assigned.
- H(+) + AMP + 5-phosphoribosyl diphosphate <=> ATP + D-ribose 5-phosphate in the intracellular. ATP:D-ribose-5-phosphate diphosphotransferase (EC 2.7.6.1), encoded by TERMP_RS04665 or MetaCyc_GH3I_958_MONOMER.
- alpha-D-ribose 1-phosphate(2-) <=> D-ribose 5-phosphate in the intracellular. D-Ribose 1,5-phosphomutase (EC 5.4.2.2, 5.4.2.7), encoded by glmM.
- H2O + ADP-D-ribose <=> 2 H(+) + AMP + D-ribose 5-phosphate in the intracellular. ADP-ribose ribophosphohydrolase (EC 3.6.1.-, 3.6.1.13, 3.6.1.21, 3.6.1.53), encoded by MetaCyc_GH3I_661_MONOMER.
- H(+) + (2S)-2-[5-amino-1-(5-O-phosphonato-beta-D-ribosyl)imidazole-4-carboxamido]succinate + ADP + phosphate <=> ATP + L-aspartate(1-) + 5-amino-1-(5-phosphonato-D-ribosyl)imidazole-4-carboxylate in the intracellular. 1-(5-Phosphoribosyl)-5-amino-4-carboxyimidazole:L-aspartate ligase (ADP-forming) (EC 6.3.2.6), encoded by purC or MetaCyc_GH3I_2078_MONOMER.
- 5-amino-1-(5-phosphonato-D-ribosyl)imidazole-4-carboxylate <=> 5-carboxylatoamino-1-(5-O-phosphonato-D-ribosyl)imidazole(3-) in the intracellular. 5-carboxyamino-1-(5-phospho-D-ribosyl)imidazole carboxymutase (EC 5.4.99.18), encoded by purE.
- ATP + ADP <=> ATP + ADP in the intracellular. ATP:ADP phosphatransferase (EC 2.4.2.12, 2.7.4.6, 3.6.4.10), encoded by ndk or pyk.
- AMP + ATP <=> 2 ADP in the intracellular. ATP:AMP phosphotransferase (EC 2.7.4.3), encoded by TERMP_RS00565 or TERMP_RS03290 or TERMP_RS10720 or MetaCyc_GH3I_116_MONOMER or MetaCyc_GH3I_676_MONOMER.
- H(+) + ATP + IDP <=> ITP(3-) + ADP in the intracellular. ATP:IDP phosphotransferase (EC 2.7.4.6), encoded by ndk.
- dIDP + ATP <=> dITP + ADP in the intracellular. ATP:dIDP phosphotransferase (EC 2.7.4.6), encoded by ndk.
- H2O + ATP <=> H(+) + ADP + phosphate in the intracellular. ATP phosphohydrolase (EC 3.6.3.6), encoded by TERMP_RS03110 or TERMP_RS08385 or TERMP_RS08390 or TERMP_RS08395 or TERMP_RS08400 or TERMP_RS08405 or TERMP_RS08410 or TERMP_RS08415 or TERMP_RS08420 or TERMP_RS08425 or MetaCyc_GH3I_151_MONOMER or MetaCyc_GH3I_543_MONOMER or MetaCyc_GH3I_561_MONOMER or MetaCyc_GH3I_650_MONOMER or MetaCyc_GH3I_1119_MONOMER or MetaCyc_GH3I_1151_MONOMER or MetaCyc_GH3I_1367_MONOMER or MetaCyc_GH3I_1618_MONOMER or MetaCyc_GH3I_2099_MONOMER or MetaCyc_GH3I_2120_MONOMER or MetaCyc_GH3I_2201_MONOMER or MetaCyc_GH3I_1886_MONOMER or MetaCyc_GH3I_393_MONOMER.
- H(+) + AMP + ADP <=> adenosine + ATP in the intracellular. ATP:adenosine 5'-phosphotransferase (EC 2.7.1.20, 2.7.1.74), encoded by surE.
- adenosine + phosphate <=> AMP + H2O in the intracellular. Adenosine 5'-monophosphate phosphohydrolase (EC 3.1.3.1, 3.1.3.2, 3.1.3.31, 3.1.3.5, 3.1.3.6, 3.6.1.11, 3.6.1.5, 3.6.1.9), encoded by surE.
- adenosine + phosphate <=> adenine + alpha-D-ribose 1-phosphate(2-) in the intracellular. Adenosine:phosphate alpha-D-ribosyltransferase (EC 2.4.2.1, 2.4.2.28), encoded by MetaCyc_GH3I_261_MONOMER.